Fatty acid synthesis in an organism or community that the file does not name
Subsystem of iHQW-TK_v2 (1) (AlCenme1/SM-GSMM-H.walsbyi), a genome-scale metabolic model of an organism or community that the file does not name. It holds 4 reactions and 2 genes.
The model file names no subsystems; reactions are grouped by the subsystem or pathway that their identifiers have in BiGG, VMH, KEGG or MetaCyc, so a group may be only a fragment of its pathway.

1. Fatty acid biosynthesis (n-C14:1)
   Dodecanoyl-ACP (n-C12:0ACP) + 2 H+ + Malonyl-[acyl-carrier protein] + NADPH -> Acyl carrier protein + CO2 + H2O + NADP+ + Cis-tetradec-7-enoyl-[acyl-carrier protein] (n-C14:1)  (cytosol)
   Genes: unknown_gene
   Rhea 04282; KEGG R18394; MetaNetX MNXR99417, MNXR_FASC141ACP

2. B-ketoacyl synthetase (octadecanoate), EC 2.3.1.41
   Acetyl-CoA + 23 H+ + 8 Malonyl CoA + 16 NADPH -> 8 CO2 + 9 CoA + 7 H2O + 16 NADP+ + Octadecanoate (n-C18:0)  (cytosol)
   Genes: phaB
   Rhea 92651; KEGG R10092; MetaNetX MNXR100911, MNXR_KAS13

3. B-ketoacyl synthetase (n-C18:1)
   Acetyl-CoA + 22 H+ + 8 Malonyl CoA + 15 NADPH -> 8 CO2 + 9 CoA + 7 H2O + 15 NADP+ + Octadecenoate (n-C18:1)  (cytosol)
   Genes: phaB
   Rhea 18829; KEGG R64533; MetaNetX MNXR100915, MNXR_KAS17

4. B-ketoacyl synthetase (n-C16:1)
   Acetyl-CoA + 19 H+ + 7 Malonyl CoA + 13 NADPH -> 7 CO2 + 8 CoA + 6 H2O + Hexadecenoate (n-C16:1) + 13 NADP+  (cytosol)
   Genes: phaB
   Rhea 24317; KEGG R25018; MetaNetX MNXR100923, MNXR_KAS7